One subsystem of Andres (Talon-Jost/SynCom), a genome-scale metabolic model of an organism or community that the file does not name: 3 reactions and 23 genes.

- H2O + ATP → Phosphate + H+ + ADP in the cytosol. ATP phosphohydrolase (protein-secreting) (EC 7.1.2.2, 3.6.3.14), encoded by (gnl_DSMZ_unitig_0_quiver_consensus_7077876_7076503 and gnl_DSMZ_unitig_0_quiver_consensus_7080359_7078818) or gnl_DSMZ_unitig_0_quiver_consensus_2115444_2116871 or gnl_DSMZ_unitig_0_quiver_consensus_2333327_2332257 or gnl_DSMZ_unitig_0_quiver_consensus_3968012_3969043 or gnl_DSMZ_unitig_0_quiver_consensus_5274954_5273797 or gnl_DSMZ_unitig_0_quiver_consensus_617053_618723 or gnl_DSMZ_unitig_0_quiver_consensus_6377937_6376900 or gnl_DSMZ_unitig_0_quiver_consensus_6694110_6693061 or gnl_DSMZ_unitig_0_quiver_consensus_6935886_6935041.
- H2O [cytosol] + ATP [cytosol] + Phosphate [extracellular space] → 2 Phosphate [cytosol] + H+ [cytosol] + ADP [cytosol]. phosphate-transporting ATPase (EC 3.6.3.27, 3.A.1.7.-, 7.3.2.1), encoded by gnl_DSMZ_unitig_0_quiver_consensus_3846544_3845435 or gnl_DSMZ_unitig_0_quiver_consensus_5052976_5053956 or gnl_DSMZ_unitig_0_quiver_consensus_5274954_5273797 or gnl_DSMZ_unitig_0_quiver_consensus_5284974_5285963 or gnl_DSMZ_unitig_0_quiver_consensus_6935886_6935041.
- H2O [cytosol] + ATP [cytosol] + fe3 [extracellular space] → Phosphate [cytosol] + H+ [cytosol] + fe3 [cytosol] + ADP [cytosol]. ATP phosphohydrolase (ferric-ion-transporting) (EC 3.6.3.30, 7.2.2.e), encoded by gnl_DSMZ_unitig_0_quiver_consensus_1882894_1884657 or gnl_DSMZ_unitig_0_quiver_consensus_3586614_3588062 or gnl_DSMZ_unitig_0_quiver_consensus_3588065_3589114 or gnl_DSMZ_unitig_0_quiver_consensus_5052976_5053956 or gnl_DSMZ_unitig_0_quiver_consensus_5925019_5922989 or gnl_DSMZ_unitig_0_quiver_consensus_617053_618723 or gnl_DSMZ_unitig_0_quiver_consensus_6377940_6377008 or gnl_DSMZ_unitig_0_quiver_consensus_6694113_6693223 or gnl_DSMZ_unitig_0_quiver_consensus_671251_669836 or gnl_DSMZ_unitig_0_quiver_consensus_6729516_6728089 or gnl_DSMZ_unitig_0_quiver_consensus_6994806_6995600 or gnl_DSMZ_unitig_0_quiver_consensus_801787_799418.

Genes: gnl_DSMZ_unitig_0_quiver_consensus_7077876_7076503, gnl_DSMZ_unitig_0_quiver_consensus_7080359_7078818, gnl_DSMZ_unitig_0_quiver_consensus_2115444_2116871, gnl_DSMZ_unitig_0_quiver_consensus_2333327_2332257, gnl_DSMZ_unitig_0_quiver_consensus_3968012_3969043, gnl_DSMZ_unitig_0_quiver_consensus_5274954_5273797, gnl_DSMZ_unitig_0_quiver_consensus_617053_618723, gnl_DSMZ_unitig_0_quiver_consensus_6377937_6376900, gnl_DSMZ_unitig_0_quiver_consensus_6694110_6693061, gnl_DSMZ_unitig_0_quiver_consensus_6935886_6935041, gnl_DSMZ_unitig_0_quiver_consensus_3846544_3845435, gnl_DSMZ_unitig_0_quiver_consensus_5052976_5053956, gnl_DSMZ_unitig_0_quiver_consensus_5284974_5285963, gnl_DSMZ_unitig_0_quiver_consensus_1882894_1884657, gnl_DSMZ_unitig_0_quiver_consensus_3586614_3588062, gnl_DSMZ_unitig_0_quiver_consensus_3588065_3589114, gnl_DSMZ_unitig_0_quiver_consensus_5925019_5922989, gnl_DSMZ_unitig_0_quiver_consensus_6377940_6377008, gnl_DSMZ_unitig_0_quiver_consensus_6694113_6693223, gnl_DSMZ_unitig_0_quiver_consensus_671251_669836, gnl_DSMZ_unitig_0_quiver_consensus_6729516_6728089, gnl_DSMZ_unitig_0_quiver_consensus_6994806_6995600, gnl_DSMZ_unitig_0_quiver_consensus_801787_799418

Subsystem: arsenate detoxification I